Carbon fixation in photosynthetic organisms - Aquimarina sp. ERC-38
KEGG pathway aqe00710
Organism: Aquimarina sp. ERC-38 (Prokaryotes > Bacteria > Bacteroidota > Aquimarina)
Genes are placed on KEGG's reference pathway by orthology. The organism may not use every step.
Class: Metabolism > Energy metabolism

[CAM (Crassulacean acid metabolism), dark (module M00168, complete in this genome)]
1) Phosphoenolpyruvate + CO2 => Oxaloacetate. Orthophosphate + Oxaloacetate <=> H2O + Phosphoenolpyruvate + CO2 (R00345, EC 4.1.1.31). Catalysed by phosphoenolpyruvate carboxylase: NBT05_13575.
2) Oxaloacetate => (S)-Malate. (S)-Malate + NAD+ <=> Oxaloacetate + NADH + H+ (R00342, EC 1.1.1.37). Catalysed by malate dehydrogenase: mdh (NBT05_18110).

[Reductive pentose phosphate cycle (Calvin cycle) (module M00165, partly present)]
1) CO2 + D-Ribulose 1,5-bisphosphate => 3-Phospho-D-glycerate. Reaction R00024. No gene is listed for this step.
2) 3-Phospho-D-glycerate => 3-Phospho-D-glyceroyl phosphate. ATP + 3-Phospho-D-glycerate <=> ADP + 3-Phospho-D-glyceroyl phosphate (R01512, EC 2.7.2.3). Catalysed by phosphoglycerate kinase: NBT05_05135.
3) 3-Phospho-D-glyceroyl phosphate => D-Glyceraldehyde 3-phosphate. D-Glyceraldehyde 3-phosphate + Orthophosphate + NAD+ <=> 3-Phospho-D-glyceroyl phosphate + NADH + H+ (R01061, EC 1.2.1.12). Catalysed by glyceraldehyde 3-phosphate dehydrogenase (phosphorylating): NBT05_10215, gap (NBT05_13830), gap (NBT05_16745).
4) D-Glyceraldehyde 3-phosphate <=> Glycerone phosphate (R01015, EC 5.3.1.1). Catalysed by triosephosphate isomerase (TIM): tpiA (NBT05_07740).
5) D-Glyceraldehyde 3-phosphate + Glycerone phosphate => D-Fructose 1,6-bisphosphate. D-Fructose 1,6-bisphosphate <=> Glycerone phosphate + D-Glyceraldehyde 3-phosphate (R01068, EC 4.1.2.13). Catalysed by fructose-bisphosphate aldolase, class II: fbaA (NBT05_08725).
6) D-Fructose 1,6-bisphosphate => D-Fructose 6-phosphate. D-Fructose 1,6-bisphosphate + H2O <=> D-Fructose 6-phosphate + Orthophosphate (R00762, EC 3.1.3.11). Catalysed by fructose-1,6-bisphosphatase I: fbp (NBT05_05700).
7) D-Fructose 6-phosphate + D-Glyceraldehyde 3-phosphate <=> D-Erythrose 4-phosphate + D-Xylulose 5-phosphate (R01067, EC 2.2.1.1). Catalysed by transketolase: NBT05_18325, NBT05_18330.
8) D-Erythrose 4-phosphate + Glycerone phosphate => Sedoheptulose 1,7-bisphosphate. Sedoheptulose 1,7-bisphosphate <=> Glycerone phosphate + D-Erythrose 4-phosphate (R01829, EC 4.1.2.13). Catalysed by fructose-bisphosphate aldolase, class II: fbaA.
9) From the product of step 7: D-Erythrose 4-phosphate + D-Fructose 6-phosphate => Sedoheptulose 7-phosphate + D-Glyceraldehyde 3-phosphate. Sedoheptulose 7-phosphate + D-Glyceraldehyde 3-phosphate <=> D-Erythrose 4-phosphate + D-Fructose 6-phosphate (R08575, EC 2.2.1.2). Catalysed by transaldolase: fsa (NBT05_13080).
10) From the product of step 8: Sedoheptulose 1,7-bisphosphate => Sedoheptulose 7-phosphate. Reaction R01845. No gene is listed for this step.
11) Sedoheptulose 7-phosphate + D-Glyceraldehyde 3-phosphate <=> D-Ribose 5-phosphate + D-Xylulose 5-phosphate (R01641, EC 2.2.1.1). Catalysed by transketolase: NBT05_18325, NBT05_18330.
12) D-Ribose 5-phosphate <=> D-Ribulose 5-phosphate (R01056, EC 5.3.1.6). Catalysed by ribose 5-phosphate isomerase B: rpiB (NBT05_05010).
13) From the product of step 11: D-Xylulose 5-phosphate => D-Ribulose 5-phosphate. D-Ribulose 5-phosphate <=> D-Xylulose 5-phosphate (R01529, EC 5.1.3.1). Catalysed by ribulose-phosphate 3-epimerase: rpe (NBT05_08670).
14) D-Ribulose 5-phosphate => D-Ribulose 1,5-bisphosphate. Reaction R01523. No gene is listed for this step.

[Further reactions]
* Oxaloacetate => Phosphoenolpyruvate. ATP + Oxaloacetate <=> ADP + Phosphoenolpyruvate + CO2 (R00341, EC 4.1.1.49). Catalysed by phosphoenolpyruvate carboxykinase (ATP): pckA (NBT05_14475).
* (S)-Malate <=> Pyruvate + CO2. (S)-Malate + NADP+ <=> Pyruvate + CO2 + NADPH + H+ (R00216, EC 1.1.1.40). Catalysed by malate dehydrogenase (oxaloacetate-decarboxylating)(NADP+): NBT05_01745.

[Modules complete in this genome]
* CAM (Crassulacean acid metabolism), dark (M00168)
